Isoquinoline alkaloid biosynthesis in Staphylococcus saprophyticus subsp. saprophyticus (strain ATCC 15305 / DSM 20229)
Subsystem of Path2Models BMID000000141366, a genome-scale metabolic model of Staphylococcus saprophyticus subsp. saprophyticus (strain ATCC 15305 / DSM 20229). It holds 2 reactions and 2 genes.
The model assigns no subsystems; reactions are grouped by the KEGG pathway of their KEGG reaction, so a group may be only a fragment of its pathway. Arrows are two-way because the pipeline did not curate directions.

1. L-tyrosine:2-oxoglutarate aminotransferase, EC 2.6.1.1, 2.6.1.5, 2.6.1.57, 2.6.1.9
   2-oxoglutarate + L-tyrosine zwitterion ⇌ 3-(4-hydroxyphenyl)pyruvate + L-glutamate  (intracellular)
   Genes: SSP_RS02085 [SSP0428] or hisC [SSP1995]
   KEGG R00734

2. L-Tyrosine:oxygen oxidoreductase (deaminating), EC 1.4.3.2
   H(+) + H2O + dioxygen + L-tyrosine zwitterion ⇌ H(+) + NH4(+) + 3-(4-hydroxyphenyl)pyruvate + hydrogen peroxide  (intracellular)
   Genes: SSP_RS02085 [SSP0428] or hisC [SSP1995]
   KEGG R00729

Genes: SSP_RS02085, hisC